626522.3 (emmamglass/bacterialvaginosis_interactions): Galactose metabolism
Organism: Alloprevotella tannerae ATCC 51259
7 reactions and 9 genes.
The model file names no subsystems; reactions are grouped by the subsystem or pathway that their identifiers have in BiGG, VMH, KEGG or MetaCyc, so a group may be only a fragment of its pathway.
The model names genes by KEGG entries, such as alq:C7Y71_005080. These are probably homologs, not this organism's own genes.

1. Lactose galactohydrolase, EC 3.2.1.108
   beta-Lactose + H2O ⇌ beta D-Galactose + ALPHA-D-GLUCOSE  (cytosol)
   Genes: alq:C7Y71_005080 or fls:GLV81_10835 or btho:Btheta7330_03323 or alus:STSP2_02529

2. 4-epimerase, EC 5.1.3.2
   UDP-glucose ⇌ UDP-galactose  (cytosol)
   Genes: alq:C7Y71_001545 or pbt:ING2E5B_1901 or mtu:Rv0806c

3. CTP:D-Tagatose 6-phosphate 1-phosphotransferase, EC 2.7.1.11
   D-Tagatose 6-phosphate + CTP ⇌ D-Tagatose 1,6-biphosphate + H+ + CDP  (cytosol)
   Genes: alq:C7Y71_001675

4. ITP:D-Tagatose 6-phosphate 1-phosphotransferase, EC 2.7.1.11
   ITP + D-Tagatose 6-phosphate ⇌ H+ + IDP + D-Tagatose 1,6-biphosphate  (cytosol)
   Genes: alq:C7Y71_001675

5. UTP:D-Tagatose 6-phosphate 1-phosphotransferase, EC 2.7.1.11
   UTP + D-Tagatose 6-phosphate ⇌ UDP + H+ + D-Tagatose 1,6-biphosphate  (cytosol)
   Genes: alq:C7Y71_001675

6. ATP:D-tagatose-6-phosphate 1-phosphotransferase, EC 2.7.1.11, 2.7.1.144, 2.7.1.56
   ATP + D-Tagatose 6-phosphate ⇌ ADP + H+ + D-Tagatose 1,6-biphosphate  (cytosol)
   Genes: alq:C7Y71_001675

7. ATP:D-galactose 1-phosphotransferase, EC 2.7.1.6
   ATP + Galactose ⇌ D-Galactose 1-phosphate + ADP + H+  (cytosol)
   Genes: alq:C7Y71_001735